Organism: Rattus norvegicus
Category: Metabolic

Description
A triglyceride (TG, triacylglycerol, TAG, or triacylglyceride) is an ester derived from glycerol and three fatty acids. Triglycerides are the main constituents of body fat in humans and other animals, as well as vegetable fat. They are also present in the blood to enable the bidirectional transference of adipose fat and blood glucose from the liver, and are a major component of human skin oils (Wikipedia). De novo biosynthesis of triglycerides is also known as the phosphatidic acid pathway, and it is mainly associated with the liver and adipose tissue. All membrane-localized enzymes are coloured dark green in the image. First, dihydroxyacetone phosphate (or glycerone phosphate) from glycolysis is used by the cytosolic enzyme glycerol-3-phosphate dehydrogenase [NAD(+)] to synthesize sn-glycerol 3-phosphate. Second, the mitochondrial outer membrane enzyme glycerol-3-phosphate acyltransferase esterifies an acyl-group to the sn-1 position of sn-glycerol 3-phosphate to form 1-acyl-sn-glycerol 3-phosphate (lysophosphatidic acid or LPA). The next three steps are localized to the endoplasmic reticulum membrane. The enzyme 1-acyl-sn-glycerol-3-phosphate acyltransferase converts LPA into phosphatidic acid (1,2-diacyl-sn-glycerol 3-phosphate) by esterifying an acyl-group to the sn-2 position of the glycerol backbone. Next, magnesium-dependent phosphatidate phosphatase catalyzes the conversion of phosphatidic acid into diacylglycerol. Last, the enzyme diacylglycerol O-acyltransferase synthesizes triacylglycerol from diacylglycerol and a fatty acyl-CoA.

Reactions and transport
1. NADH + Dihydroxyacetone phosphate + Hydrogen Ion => NAD + Glycerol 3-phosphate; catalysed by Glycerol-3-phosphate dehydrogenase [NAD(+)], cytoplasmic (Gpd1l)
2. Heneicosanoyl-CoA + Glycerol 3-phosphate => Coenzyme A + LPA(21:0/0:0); catalysed by Glycerol-3-phosphate acyltransferase 2, mitochondrial (Gpat2)
3. Transport: LPA(21:0/0:0) [Mitochondrial Outer Membrane] => LPA(21:0/0:0) [Endoplasmic Reticulum Membrane]
4. LPA(21:0/0:0) + Docosanoyl-CoA => Coenzyme A + PA(21:0/22:0); catalysed by 1-acylglycerol-3-phosphate O-acyltransferase 1
5. Water + PA(21:0/22:0) => DG(21:0/22:0/0:0) + Phosphate; catalysed by Lipin 2
6. Isononadecanoyl-CoA + DG(21:0/22:0/0:0) => Coenzyme A + TG(21:0/22:0/i-19:0); catalysed by Diacylglycerol O-acyltransferase (Dgat1)

Linked pathways
Glycolysis via Dihydroxyacetone phosphate

Proteins
Glycerol-3-phosphate dehydrogenase [NAD(+)] (Gpd1l, D3ZAP9); Glycerol-3-phosphate acyltransferase 2, mitochondrial (Gpat2, D3ZI76); 1-acylglycerol-3-phosphate O-acyltransferase 1; Lipin 2; Diacylglycerol O-acyltransferase 1 (Dgat1, Q9ERM3)

Metabolites
Coenzyme A; DG(21:0/22:0/0:0); Dihydroxyacetone phosphate; Docosanoyl-CoA; Glycerol 3-phosphate; Heneicosanoyl-CoA; Hydrogen Ion; Isononadecanoyl-CoA; LPA(21:0/0:0); NAD; NADH; PA(21:0/22:0); Phosphate; TG(21:0/22:0/i-19:0); Water

Pathway: De Novo Triacylglycerol Biosynthesis TG(21:0/22:0/i-19:0) (SMP0105878, PW106919)